Vitamin B6 metabolism in Bartonella bacilliformis
Subsystem of 774.13 (emmamglass/PATHGENN), a genome-scale metabolic model of Bartonella bacilliformis. It holds 8 reactions and 6 genes.
The model file names no subsystems; reactions are grouped by the subsystem or pathway that their identifiers have in BiGG, VMH, KEGG or MetaCyc, so a group may be only a fragment of its pathway.
The model names genes by KEGG entries, such as bbk:BARBAKC583_0394. These are probably homologs, not this organism's own genes.

reaction | equation | compartment | EC | gene rule | PMID
rxn31960_c: 1.4.3.5 (Plastidal) | Pyridoxamine phosphate + H2O + O2 -> NH3 + Pyridoxal phosphate + H2O2 | cytosol | 1.4.3.5 | bbk:BARBAKC583_0394 | -
rxn01252_c: Pyridoxine:oxygen oxidoreductase (deaminating) | Pyridoxol + O2 -> Pyridoxal + H2O2 | cytosol | 1.1.3.12, 1.4.3.5 | bbk:BARBAKC583_0394 | -
rxn01251_c: Pyridoxamine:oxygen oxidoreductase (deaminating) | PM + H2O + O2 -> NH3 + H2O2 + Pyridoxal | cytosol | 1.4.3.5 | bbk:BARBAKC583_0394 | -
rxn03951_c: NAD-dependent threonine 4-phosphate dehydrogenase | 4-(Phosphonooxy)-threonine + NAD <-> 2-Amino-3-oxo-4-phosphonooxybutyrate + NADH + H+ | cytosol | 1.1.1.262 | rhj:HZY79_12550 or bbk:BARBAKC583_0504 | -
rxn05116_c: rxn05116 | H+ + 2-Amino-3-oxo-4-phosphonooxybutyrate -> 3-Amino-2-oxopropyl phosphate + CO2 | cytosol | - | rhj:HZY79_12550 or bbk:BARBAKC583_0504 | -
rxn04070_c: pyridoxine 5'-phosphate synthase | 1-deoxy-D-xylulose5-phosphate + 3-Amino-2-oxopropyl phosphate -> 2 H2O + Phosphate + H+ + Pyridoxine phosphate | cytosol | 2.6.99.2 | bbk:BARBAKC583_0918 or dpr:Despr_1292 | -
rxn38693_c: 1.4.3.5 (Plastidal) | Pyridoxine phosphate + O2 -> Pyridoxal phosphate + H2O2 | cytosol | 1.4.3.5 | bbk:BARBAKC583_0394 | -
rxn03445_c: O-Phospho-4-hydroxy-L-threonine:2-oxoglutarate aminotransferase | 4-(Phosphonooxy)-threonine + 2-Oxoglutarate <-> 2-Oxo-3-hydroxy-4-phosphobutanoate + L-Glutamate | cytosol | 2.6.1.52 | bbk:BARBAKC583_0271 | -

Genes: bbk:BARBAKC583_0394, rhj:HZY79_12550, bbk:BARBAKC583_0504, bbk:BARBAKC583_0918, dpr:Despr_1292, bbk:BARBAKC583_0271